Glyoxylate and dicarboxylate metabolism in Clostridium sp. CAG:43
Subsystem of 1262805.0 (lanl/friendlyNets), a genome-scale metabolic model of Clostridium sp. CAG:43. It holds 4 reactions and 7 genes.
The model file names no subsystems; reactions are grouped by the subsystem or pathway that their identifiers have in BiGG, VMH, KEGG or MetaCyc, so a group may be only a fragment of its pathway.

1. (3R)-3-Hydroxybutanoyl-CoA hydro-lyase, EC 4.2.1.55
   (R)-3-Hydroxybutanoyl-CoA <=> Crotonyl-CoA + H2O  (cytosol)
   Genes: CDD59667.1

2. (R,R)-tartrate hydro-lyase (oxaloacetate-forming), EC 4.2.1.32
   Tartrate => H2O + Oxaloacetate  (cytosol)
   Genes: CDD58430.1 or CDD58433.1

3. 2-Phosphoglycolate phosphohydrolase, EC 3.1.3.18
   2-Phosphoglycolate + H2O => Phosphate + Glycolate  (cytosol)
   Genes: CDD55132.1 or CDD56435.1 or CDD54882.1

4. Glycolate:oxygen 2-oxidoreductase, EC 1.1.3.15
   Glycolate + O2 => Glyoxalate + H2O2  (cytosol)
   Genes: CDD56478.1